One subsystem of AGORA 1.03 Rhodococcus equi NBRC 101255 = C 701, a genome-scale metabolic model of Rhodococcus equi NBRC 101255 = C 701: 6 reactions and 13 genes.

1. Propanoate:CoA ligase (AMP-forming) irreversible
   ATP + proton + propionate → Propinol adenylate + Diphosphate  (cytosol)
   Genes: g.208134.CDS.111 or g.208134.CDS.1654

2. Propinol Adenylate:Coa Ligase (AMP-Forming) Ec:6.2.1.17 Ec:6.2.1.1
   Propinol adenylate + Coenzyme A ⇌ AMP + proton + Propanoyl-CoA  (cytosol)
   Genes: g.208134.CDS.111 or g.208134.CDS.1654

3. D-Glyceraldehyde:NAD+ Oxidoreductase Ec:1.2.1.3
   D-Glyceraldehyde + Water + Nicotinamide adenine dinucleotide ⇌ D-glycerate + 2 proton + Nicotinamide adenine dinucleotide - reduced  (cytosol)
   Genes: g.208134.CDS.4406 or g.208134.CDS.961 or g.208134.CDS.1501 or g.208134.CDS.883 or g.208134.CDS.3374 or g.208134.CDS.3225 or g.208134.CDS.806 or g.208134.CDS.2763 or g.208134.CDS.3468

4. ATP:(R)-Glycerate 3-Phosphotransferase Ec:2.7.1.31
   ATP + D-glycerate → 3-Phospho-D-glycerate + ADP + proton  (cytosol)
   Genes: g.208134.CDS.2329

5. Isocitrate:NADP+ Oxidoreductase (Decarboxylating) Ec:1.1.1.42
   Isocitrate + Nicotinamide adenine dinucleotide phosphate ⇌ oxalatosuccinate(3-) + proton + Nicotinamide adenine dinucleotide phosphate - reduced  (cytosol)
   Genes: g.208134.CDS.3517

6. Oxalosuccinate:NADP+ Oxidoreductase (Decarboxylating) Ec:1.1.1.42
   oxalatosuccinate(3-) + proton → 2-Oxoglutarate + carbon dioxide  (cytosol)
   Genes: g.208134.CDS.3517

Genes: g.208134.CDS.3517, g.208134.CDS.111, g.208134.CDS.1654, g.208134.CDS.2329, g.208134.CDS.4406, g.208134.CDS.961, g.208134.CDS.1501, g.208134.CDS.883, g.208134.CDS.3374, g.208134.CDS.3225, g.208134.CDS.806, g.208134.CDS.2763, g.208134.CDS.3468

Subsystem: Unassigned